One subsystem of iCW773-gai (maozhitao/AutoEnzModel), a genome-scale metabolic model of Corynebacterium glutamicum ATCC 13032: 8 reactions and 7 genes.

reaction | equation | compartment | EC | gene rule | PMID
ribose-5-phosphate isomerase | alpha-D-Ribose 5-phosphate ⇌ D-Ribulose 5-phosphate | cytoplasm | 5.3.1.6 | cg2658 | -
ribulose 5-phosphate 3-epimerase | D-Ribulose 5-phosphate ⇌ D-Xylulose 5-phosphate | cytoplasm | 5.1.3.1 | cg1801 | -
transketolase | D-Erythrose 4-phosphate + D-Xylulose 5-phosphate ⇌ Glyceraldehyde 3-phosphate + D-Fructose 6-phosphate | cytoplasm | 2.2.1.2 | cg1776 | -
transaldolase | Glyceraldehyde 3-phosphate + Sedoheptulose 7-phosphate ⇌ D-Erythrose 4-phosphate + D-Fructose 6-phosphate | cytoplasm | 2.2.1.2 | cg1776 | -
transketolase | alpha-D-Ribose 5-phosphate + D-Xylulose 5-phosphate ⇌ Glyceraldehyde 3-phosphate + Sedoheptulose 7-phosphate | cytoplasm | 2.2.1.1 | cg1774 | -
glucose 6-phosphate dehydrogenase | NADP+ + D-Glucose 6-phosphate ⇌ H+ + NADPH + 6-phospho-D-glucono-1,5-lactone | cytoplasm | 1.1.1.49 | cg1778 | -
6-phosphogluconolactonase | H2O + 6-phospho-D-glucono-1,5-lactone → H+ + 6-Phospho-D-gluconate | cytoplasm | 3.1.1.31 | cg1780 | -
phosphogluconate dehydrogenase | NADP+ + 6-Phospho-D-gluconate → CO2 + NADPH + D-Ribulose 5-phosphate | cytoplasm | 1.1.1.44 | cg1643 | -

Genes: cg1780, cg1643, cg1801, cg2658, cg1776, cg1774, cg1778

Subsystem: Pentose Phosphate Pathway